One subsystem of fwgem Ectocarpus sp6 SP, a genome-scale metabolic model of Ectocarpus: 3 reactions and 7 genes.

1. Protoporphyrin ferro-lyase
   protoheme + 2 H+ <=> protoporphyrin IX + Fe2+  (cytosol)
   Genes: (Ecto_sp6_S_contig4_11367_1) or (Ecto_sp6_S_contig25_7650_1)

2. Uroporphyrinogen-III carboxy-lyase
   uroporphyrinogen-III + 4 H+ => coproporphyrinogen III + 4 CO2  (cytosol)
   Genes: (Ecto_sp6_S_contig43_12220_1) or (Ecto_sp6_S_contig43_12217_1) or (Ecto_sp6_S_contig61_14930_1)

3. Coproporphyrinogen:oxygen oxidoreductase(decarboxylating)
   coproporphyrinogen III + dioxygen + 2 H+ => protoporphyrinogen IX + 2 CO2 + 2 H2O  (cytosol)
   Genes: (Ecto_sp6_S_contig142_3728_1) or (Ecto_sp6_S_contig35_10325_1)

Subsystem: heme b biosynthesis V (aerobic)